Organism: Bos taurus
Category: Metabolic
Propagated by homology from PW039553

Description:
A triglyceride (TG, triacylglycerol, TAG, or triacylglyceride) is an ester derived from glycerol and three fatty acids. Triglycerides are the main constituents of body fat in humans and other animals, as well as vegetable fat. They are also present in the blood to enable the bidirectional transference of adipose fat and blood glucose from the liver, and are a major component of human skin oils. (Wikipedia) De novo biosynthesis of triglycerides is also known as the phosphatidic acid pathway, and it is mainly associated with the liver and adipose tissue. All membrane-localized enzymes are coloured dark green in the image. First, dihydroxyacetone phosphate (or glycerone phosphate) from glycolysis is used by the cytosolic enzyme glycerol-3-phosphate dehydrogenase [NAD(+)] to synthesize sn-glycerol 3-phosphate. Second, the mitochondrial outer membrane enzyme glycerol-3-phosphate acyltransferase esterifies an acyl-group to the sn-1 position of sn-glycerol 3-phosphate to form 1-acyl-sn-glycerol 3-phosphate (lysophosphatidic acid or LPA). The next three steps are localized to the endoplasmic reticulum membrane. The enzyme 1-acyl-sn-glycerol-3-phosphate acyltransferase converts LPA into phosphatidic acid (1,2-diacyl-sn-glycerol 3-phosphate) by esterifying an acyl-group to the sn-2 position of the glycerol backbone. Next, magnesium-dependent phosphatidate phosphatase catalyzes the conversion of phosphatidic acid into diacylglycerol. Last, the enzyme diacylglycerol O-acyltransferase synthesizes triacylglycerol from diacylglycerol and a fatty acyl-CoA.

Reactions among these elements:
1. Dihydroxyacetone phosphate + NADH => Glycerol 3-phosphate + NAD; catalyst: Glycerol-3-phosphate dehydrogenase [NAD(+)], cytoplasmic (GPD1)
2. Anteisoheneicosanoyl-CoA + Glycerol 3-phosphate => Coenzyme A + LysoPA(a-21:0/0:0); catalyst: Glycerol-3-phosphate acyltransferase (GNPAT)
3. LysoPA(a-21:0/0:0) + Isoheneicosanoyl-CoA => Coenzyme A + PA(a-21:0/i-21:0); catalyst: 1-Acyl-sn-glycerol-3-phosphate acyltransferase (AGPAT1)
4. PA(a-21:0/i-21:0) + Water => DG(a-21:0/i-21:0/0:0) + Phosphate; catalyst: Phosphatidate phosphatase
5. DG(a-21:0/i-21:0/0:0) + Lauroyl-CoA => TG(a-21:0/i-21:0/12:0) + Coenzyme A; catalyst: Diacylglycerol O-acyltransferase

Proteins:
Glycerol-3-phosphate dehydrogenase [NAD(+)], cytoplasmic (GPD1, Q5EA88)

Metabolites:
Anteisoheneicosanoyl-CoA; Coenzyme A; DG(a-21:0/i-21:0/0:0); Dihydroxyacetone phosphate; Glycerol 3-phosphate; Hydrogen Ion; Isoheneicosanoyl-CoA; Lauroyl-CoA; LysoPA(a-21:0/0:0); NAD; NADH; PA(a-21:0/i-21:0); Phosphate; TG(a-21:0/i-21:0/12:0); Water

Pathway: De Novo Triacylglycerol Biosynthesis TG(a-21:0/i-21:0/12:0) (PW164604)